Pathway: C5-Branched dibasic acid metabolism - Acinetobacter sp. ESL0695
KEGG pathway aces00660
Organism: Acinetobacter sp. ESL0695
Projected from a reference pathway through KEGG orthologs, so not all of it need apply to this organism.
Only part of this genome's gene assignments is listed here.
Class: Metabolism > Carbohydrate metabolism

## Reactions
- Pyruvate => (S)-2-Acetolactate. (S)-2-Acetolactate + CO2 <=> 2 Pyruvate (R00226, EC 2.2.1.6). Catalysed by acetolactate synthase I/III small subunit: ilvN (OZX61_01835).
